Lactobacillus plantarum strain Nizo2830 (Tjmoutinho/Lactobacillus): Glutathione metabolism
Organism: Lactiplantibacillus plantarum
5 reactions and 5 genes.
The model file names no subsystems; reactions are grouped by the subsystem or pathway that their identifiers have in BiGG, VMH, KEGG or MetaCyc, so a group may be only a fragment of its pathway.

1. L-cysteinylglycine dipeptidase (rxn00650_c), EC 3.4.11.1, 3.4.11.2, 3.4.11.23
   H2O + Cys-Gly <=> Glycine + L-Cysteine  (cytosol)
   Genes: 1590_._213_._peg_._2325 or 1590_._213_._peg_._229

2. gamma-L-Glutamyl-L-cysteine:glycine ligase (ADP-forming) (rxn00351_c), EC 6.3.2.3
   ATP + Glycine + gamma-Glutamylcysteine => ADP + Phosphate + GSH + H+  (cytosol)
   Genes: 1590_._213_._peg_._1238

3. Glutathione:hydrogen-peroxide oxidoreductase (rxn00205_c), EC 1.11.1.9
   H2O2 + 2 GSH => 2 H2O + Oxidized glutathione  (cytosol)
   Genes: 1590_._213_._peg_._2300 or 1590_._213_._peg_._2300

4. Thiosulfate:thiol sulfurtransferase (rxn06060_c), EC 2.8.1.3
   2 GSH + H2S2O3 <=> H+ + Sulfite + Oxidized glutathione + H2S  (cytosol)
   Genes: 1590_._213_._peg_._2804

5. L-Glutamate:L-cysteine gamma-ligase (ADP-forming) (rxn00646_c), EC 6.3.2.2
   ATP + L-Glutamate + L-Cysteine => ADP + Phosphate + H+ + gamma-Glutamylcysteine  (cytosol)
   Genes: 1590_._213_._peg_._1238

Genes: 1590_._213_._peg_._1238, 1590_._213_._peg_._2325, 1590_._213_._peg_._229, 1590_._213_._peg_._2300, 1590_._213_._peg_._2804